One subsystem of Brevundimonas-naejangsanensis (paromita98/RECONSTRUCTION-OF-GENOME-SCALE-METABOLIC-MODEL), a genome-scale metabolic model of Brevundimonas naejangsanensis: 5 reactions and 8 genes.

- HMG-CoA => Acetyl-CoA + Acetoacetate in the cytosol. (S)-3-hydroxy-3-methylglutaryl-CoA acetoacetate-lyase (acetyl-CoA-forming) (EC 4.1.3.4), encoded by NZ_CP032707_1_654445_655329. KEGG R01360; MetaNetX MNXR106950.
- 2 Acetyl-CoA <=> CoA + Acetoacetyl-CoA in the cytosol. Acetyl-CoA:acetyl-CoA C-acetyltransferase (EC 2.3.1.9), encoded by NZ_CP032707_1_1318063_1319265 or NZ_CP032707_1_193219_192020 or NZ_CP032707_1_2505423_2504272 or NZ_CP032707_1_649706_648540 or NZ_CP032707_1_850440_851642. KEGG R00238; MetaNetX MNXR95194.
- Acetyl-CoA + Butyryl-CoA <=> CoA + 3-Oxohexanoyl-CoA in the cytosol. butanoyl-CoA:acetyl-CoA C-butanoyltransferase (EC 2.3.1.9, 2.3.1.16), encoded by NZ_CP032707_1_1318063_1319265 or NZ_CP032707_1_649730_648540. KEGG R01177; MetaNetX MNXR95196.
- NAD + (R)-3-Hydroxybutanoate <=> H+ + NADH + Acetoacetate in the cytosol. (R)-3-Hydroxybutanoate:NAD+ oxidoreductase (EC 1.1.1.30), encoded by NZ_CP032707_1_2565662_2564895. KEGG R01361; MetaNetX MNXR96232.
- 3-Hydroxy-3-(4-methylpent-3-en-1-yl)glutaryl-CoA <=> Acetate + 7-Methyl-3-oxo-6-octenoyl-CoA in the cytosol. 3-hydroxy-3-(4-methylpent-3-en-1-yl)glutaryl-CoA acetate-lyase (7-methyl-3-oxooct-6-enoyl-CoA-forming) (EC 4.1.3.4), encoded by NZ_CP032707_1_654445_655329. KEGG R08090; MetaNetX MNXR111669.

Genes: NZ_CP032707_1_1318063_1319265, NZ_CP032707_1_193219_192020, NZ_CP032707_1_2505423_2504272, NZ_CP032707_1_649706_648540, NZ_CP032707_1_850440_851642, NZ_CP032707_1_649730_648540, NZ_CP032707_1_654445_655329, NZ_CP032707_1_2565662_2564895

Subsystem: ketogenesis